One subsystem of Dickeya_0 (cgj-tang/MAMBO_MCMC_run), a genome-scale metabolic model of Dickeya parazeae Ech586: 11 reactions and 10 genes.
The model file names no subsystems; reactions are grouped by the subsystem or pathway that their identifiers have in BiGG, VMH, KEGG or MetaCyc, so a group may be only a fragment of its pathway.

reaction | equation | compartment | EC | gene rule | PMID
D-Galactonate hydro-lyase | D-Galactonate -> H2O + 2-Dehydro-3-deoxy-D-galactonate | cytosol_0 | 4.2.1.6 | (fig|590409.4.peg.3835) or (fig|590409.4.peg.3835) | -
UDPglucose 4-epimerase | UDP-glucose <-> UDP-galactose | cytosol_0 | 5.1.3.2 | (fig|590409.4.peg.1243) or (fig|590409.4.peg.694) | -
UTP alpha D galactose 1 phosphate uridylyltransferase | UTP + D-Galactose 1-phosphate <-> PPi + UDP-galactose | cytosol_0 | 2.7.7.10 | fig|590409.4.peg.1242 | -
D-Galactose 6-phosphate ketol-isomerase | 6-Phospho-D-galactose <-> D-Tagatose 6-phosphate | cytosol_0 | 5.3.1.26 | fig|590409.4.peg.2108 | -
ATP:D-tagatose-6-phosphate 1-phosphotransferase | ATP + D-Tagatose 6-phosphate <-> ADP + H+ + D-Tagatose 1,6-biphosphate | cytosol_0 | 2.7.1.11, 2.7.1.144, 2.7.1.56 | ((fig|590409.4.peg.2385) and unknown gene) or (fig|590409.4.peg.4018) or (fig|590409.4.peg.1241) | -
a-galactosidase (stachyose) | H2O + Stachyose -> Galactose + Melitose | cytosol_0 | 3.2.1.22 | fig|590409.4.peg.2572 | -
melibiose galactohydrolase | H2O + Melibiose <-> D-Glucose + Galactose | cytosol_0 | 3.2.1.22 | fig|590409.4.peg.2572 | -
ATP:D-galactose 1-phosphotransferase | ATP + Galactose <-> ADP + H+ + D-Galactose 1-phosphate | cytosol_0 | 2.7.1.6 | fig|590409.4.peg.1241 | -
Raffinose galactohydrolase | H2O + Melitose -> Sucrose + Galactose | cytosol_0 | 3.2.1.22 | fig|590409.4.peg.2572 | -
2 dehydro 3 deoxy D galactonate 6 phosphate D glyceraldehyde 3 phosphate lyase pyruvate forming | 2-Dehydro-3-deoxy-D-galactonate 6-phosphate <-> Pyruvate + Glyceraldehyde3-phosphate | cytosol_0 | 4.1.2.21, 4.1.2.55 | fig|590409.4.peg.3374 | -
rxn03838 | H2O + Manninotriose -> Galactose + Melibiose | cytosol_0 | 3.2.1.22 | fig|590409.4.peg.2572 | -

Genes: fig|590409.4.peg.2385, fig|590409.4.peg.4018, fig|590409.4.peg.1241, fig|590409.4.peg.3835, fig|590409.4.peg.1243, fig|590409.4.peg.694, fig|590409.4.peg.2108, fig|590409.4.peg.2572, fig|590409.4.peg.1242, fig|590409.4.peg.3374

Subsystem: Galactose metabolism